Pathway: Biosynthesis of secondary metabolites - Mycolicibacterium chubuense (part 1 of 3)
KEGG pathway mcb01110
Organism: Mycolicibacterium chubuense (Prokaryotes > Bacteria > Actinomycetota > Mycolicibacterium)
Projected from a reference pathway through KEGG orthologs, so not all of it need apply to this organism.
Class: Pathway map

[Valine/isoleucine biosynthesis, pyruvate => valine / 2-oxobutanoate => isoleucine (module M00019, complete in this genome)]
1) Pyruvate <=> (S)-2-Acetolactate. (S)-2-Acetolactate + CO2 <=> 2 Pyruvate (R00226, EC 2.2.1.6). Catalysed by acetolactate synthase I/II/III large subunit: Mycch_0978, Mycch_1839, Mycch_4335, Mycch_4573; acetolactate synthase I/III small subunit: Mycch_1840.
2) (S)-2-Acetolactate <=> 3-Hydroxy-3-methyl-2-oxobutanoic acid (R05071, EC 1.1.1.86). Catalysed by ketol-acid reductoisomerase: Mycch_1841.
3) 3-Hydroxy-3-methyl-2-oxobutanoic acid <=> (R)-2,3-Dihydroxy-3-methylbutanoate. (R)-2,3-Dihydroxy-3-methylbutanoate + NADP+ <=> 3-Hydroxy-3-methyl-2-oxobutanoic acid + NADPH + H+ (R04440, EC 1.1.1.86). Catalysed by ketol-acid reductoisomerase: Mycch_1841.
* Alternative to steps 2-3: (S)-2-Acetolactate => (R)-2,3-Dihydroxy-3-methylbutanoate. (R)-2,3-Dihydroxy-3-methylbutanoate + NADP+ <=> (S)-2-Acetolactate + NADPH + H+ (R04439, EC 1.1.1.86). Catalysed by ketol-acid reductoisomerase: Mycch_1841.
4) (R)-2,3-Dihydroxy-3-methylbutanoate <=> 3-Methyl-2-oxobutanoic acid. (R)-2,3-Dihydroxy-3-methylbutanoate <=> 3-Methyl-2-oxobutanoic acid + H2O (R04441, EC 4.2.1.9). Catalysed by dihydroxy-acid dehydratase: Mycch_0158.
5) 3-Methyl-2-oxobutanoic acid <=> L-Valine. L-Valine + 2-Oxoglutarate <=> 3-Methyl-2-oxobutanoic acid + L-Glutamate (R01214, EC 2.6.1.42). Catalysed by branched-chain amino acid aminotransferase: Mycch_3213, Mycch_3920.
6) New starting compound: 2-Oxobutanoate <=> (S)-2-Aceto-2-hydroxybutanoate. Pyruvate + 2-Oxobutanoate <=> (S)-2-Aceto-2-hydroxybutanoate + CO2 (R08648, EC 2.2.1.6). Catalysed by acetolactate synthase I/II/III large subunit: Mycch_0978, Mycch_1839, Mycch_4335, Mycch_4573; acetolactate synthase I/III small subunit: Mycch_1840.
7) (S)-2-Aceto-2-hydroxybutanoate <=> (R)-3-Hydroxy-3-methyl-2-oxopentanoate (R05069, EC 1.1.1.86). Catalysed by ketol-acid reductoisomerase: Mycch_1841.
8) (R)-3-Hydroxy-3-methyl-2-oxopentanoate <=> (R)-2,3-Dihydroxy-3-methylpentanoate. (R)-2,3-Dihydroxy-3-methylpentanoate + NADP+ <=> (R)-3-Hydroxy-3-methyl-2-oxopentanoate + NADPH + H+ (R05068, EC 1.1.1.86). Catalysed by ketol-acid reductoisomerase: Mycch_1841.
9) (R)-2,3-Dihydroxy-3-methylpentanoate <=> (S)-3-Methyl-2-oxopentanoic acid. (R)-2,3-Dihydroxy-3-methylpentanoate <=> (S)-3-Methyl-2-oxopentanoic acid + H2O (R05070, EC 4.2.1.9). Catalysed by dihydroxy-acid dehydratase: Mycch_0158.
10) (S)-3-Methyl-2-oxopentanoic acid <=> L-Isoleucine. L-Isoleucine + 2-Oxoglutarate <=> (S)-3-Methyl-2-oxopentanoic acid + L-Glutamate (R02199, EC 2.6.1.42). Catalysed by branched-chain amino acid aminotransferase: Mycch_3213, Mycch_3920.

[Histidine biosynthesis, PRPP => histidine (module M00026, complete in this genome)]
1) 5-Phospho-alpha-D-ribose 1-diphosphate <=> 1-(5-Phospho-D-ribosyl)-ATP. 1-(5-Phospho-D-ribosyl)-ATP + Diphosphate <=> ATP + 5-Phospho-alpha-D-ribose 1-diphosphate (R01071, EC 2.4.2.17). Catalysed by ATP phosphoribosyltransferase: Mycch_3123.
2) 1-(5-Phospho-D-ribosyl)-ATP <=> Phosphoribosyl-AMP. 1-(5-Phospho-D-ribosyl)-ATP + H2O <=> Phosphoribosyl-AMP + Diphosphate (R04035, EC 3.6.1.31). Catalysed by phosphoribosyl-ATP pyrophosphohydrolase: Mycch_3124.
3) Phosphoribosyl-AMP <=> 5-(5-Phospho-D-ribosylaminoformimino)-1-(5-phosphoribosyl)-imidazole-4-carboxamide. Phosphoribosyl-AMP + H2O <=> 5-(5-Phospho-D-ribosylaminoformimino)-1-(5-phosphoribosyl)-imidazole-4-carboxamide (R04037, EC 3.5.4.19). Catalysed by phosphoribosyl-AMP cyclohydrolase: Mycch_2533.
4) 5-(5-Phospho-D-ribosylaminoformimino)-1-(5-phosphoribosyl)-imidazole-4-carboxamide <=> N-(5'-Phospho-D-1'-ribulosylformimino)-5-amino-1-(5''-phospho-D-ribosyl)-4-imidazolecarboxamide (R04640, EC 5.3.1.16). Catalysed by phosphoribosyl isomerase A: Mycch_2530.
5) N-(5'-Phospho-D-1'-ribulosylformimino)-5-amino-1-(5''-phospho-D-ribosyl)-4-imidazolecarboxamide <=> D-erythro-1-(Imidazol-4-yl)glycerol 3-phosphate. N-(5'-Phospho-D-1'-ribulosylformimino)-5-amino-1-(5''-phospho-D-ribosyl)-4-imidazolecarboxamide + L-Glutamine <=> D-erythro-1-(Imidazol-4-yl)glycerol 3-phosphate + 1-(5'-Phosphoribosyl)-5-amino-4-imidazolecarboxamide + L-Glutamate (R04558, EC 4.3.2.10). Catalysed by imidazole glycerol-phosphate synthase subunit HisF: Mycch_2532; imidazole glycerol-phosphate synthase subunit HisH: Mycch_2529.
6) D-erythro-1-(Imidazol-4-yl)glycerol 3-phosphate <=> 3-(Imidazol-4-yl)-2-oxopropyl phosphate. D-erythro-1-(Imidazol-4-yl)glycerol 3-phosphate <=> 3-(Imidazol-4-yl)-2-oxopropyl phosphate + H2O (R03457, EC 4.2.1.19). Catalysed by imidazoleglycerol-phosphate dehydratase: Mycch_2528.
7) 3-(Imidazol-4-yl)-2-oxopropyl phosphate <=> L-Histidinol phosphate. L-Histidinol phosphate + 2-Oxoglutarate <=> 3-(Imidazol-4-yl)-2-oxopropyl phosphate + L-Glutamate (R03243, EC 2.6.1.9). Catalysed by histidinol-phosphate aminotransferase: Mycch_0981, Mycch_2527, Mycch_4959.
8) L-Histidinol phosphate <=> L-Histidinol. L-Histidinol phosphate + H2O <=> L-Histidinol + Orthophosphate (R03013, EC 3.1.3.15). Catalysed by histidinol-phosphatase: Mycch_1554.
9) L-Histidinol <=> L-Histidinal. L-Histidinol + NAD+ <=> L-Histidinal + NADH + H+ (R03012, EC 1.1.1.23). Catalysed by histidinol dehydrogenase: Mycch_2526.
10) L-Histidinal <=> L-Histidine. L-Histidinal + H2O + NAD+ <=> L-Histidine + NADH + H+ (R01163, EC 1.1.1.23). Catalysed by histidinol dehydrogenase: Mycch_2526.

[C5 isoprenoid biosynthesis, non-mevalonate pathway (module M00096, complete in this genome)]
1) D-Glyceraldehyde 3-phosphate + Pyruvate <=> 1-Deoxy-D-xylulose 5-phosphate. Pyruvate + D-Glyceraldehyde 3-phosphate <=> 1-Deoxy-D-xylulose 5-phosphate + CO2 (R05636, EC 2.2.1.7). Catalysed by 1-deoxy-D-xylulose-5-phosphate synthase: Mycch_2175.
2) 1-Deoxy-D-xylulose 5-phosphate <=> 2-C-Methyl-D-erythritol 4-phosphate. 2-C-Methyl-D-erythritol 4-phosphate + NADP+ <=> 1-Deoxy-D-xylulose 5-phosphate + NADPH + H+ (R05688, EC 1.1.1.267). Catalysed by 1-deoxy-D-xylulose-5-phosphate reductoisomerase: Mycch_2005.
3) 2-C-Methyl-D-erythritol 4-phosphate <=> 4-(Cytidine 5'-diphospho)-2-C-methyl-D-erythritol. 2-C-Methyl-D-erythritol 4-phosphate + CTP <=> 4-(Cytidine 5'-diphospho)-2-C-methyl-D-erythritol + Diphosphate (R05633, EC 2.7.7.60). Catalysed by 2-C-methyl-D-erythritol 4-phosphate cytidylyltransferase: Mycch_3561, Mycch_3562.
4) 4-(Cytidine 5'-diphospho)-2-C-methyl-D-erythritol <=> 2-Phospho-4-(cytidine 5'-diphospho)-2-C-methyl-D-erythritol. 4-(Cytidine 5'-diphospho)-2-C-methyl-D-erythritol + ATP <=> 2-Phospho-4-(cytidine 5'-diphospho)-2-C-methyl-D-erythritol + ADP (R05634, EC 2.7.1.148). Catalysed by 4-diphosphocytidyl-2-C-methyl-D-erythritol kinase: Mycch_4196.
5) 2-Phospho-4-(cytidine 5'-diphospho)-2-C-methyl-D-erythritol <=> 2-C-Methyl-D-erythritol 2,4-cyclodiphosphate. 2-Phospho-4-(cytidine 5'-diphospho)-2-C-methyl-D-erythritol <=> 2-C-Methyl-D-erythritol 2,4-cyclodiphosphate + CMP (R05637, EC 4.6.1.12). Catalysed by 2-C-methyl-D-erythritol 2,4-cyclodiphosphate synthase: Mycch_4692.
6) 2-C-Methyl-D-erythritol 2,4-cyclodiphosphate <=> 1-Hydroxy-2-methyl-2-butenyl 4-diphosphate. 2-C-Methyl-D-erythritol 2,4-cyclodiphosphate + 2 Reduced ferredoxin <=> 1-Hydroxy-2-methyl-2-butenyl 4-diphosphate + H2O + 2 Oxidized ferredoxin (R08689, EC 1.17.7.1). Catalysed by (E)-4-hydroxy-3-methylbut-2-enyl-diphosphate synthase: Mycch_2007. Alternatively: 1-Hydroxy-2-methyl-2-butenyl 4-diphosphate + H2O + Oxidized flavodoxin <=> 2-C-Methyl-D-erythritol 2,4-cyclodiphosphate + Reduced flavodoxin (R10859, EC 1.17.7.3). Catalysed by (E)-4-hydroxy-3-methylbut-2-enyl-diphosphate synthase: Mycch_2007.
7) 1-Hydroxy-2-methyl-2-butenyl 4-diphosphate <=> Isopentenyl diphosphate. 1-Hydroxy-2-methyl-2-butenyl 4-diphosphate + 2 Reduced ferredoxin + 2 H+ <=> Isopentenyl diphosphate + 2 Oxidized ferredoxin + H2O (R05884, EC 1.17.7.4). Catalysed by 4-hydroxy-3-methylbut-2-en-1-yl diphosphate reductase: Mycch_4046.
8) Isopentenyl diphosphate <=> Dimethylallyl diphosphate (R01123, EC 5.3.3.2). Catalysed by isopentenyl-diphosphate Delta-isomerase: Mycch_1192, Mycch_1902.

[Siroheme biosynthesis, glutamyl-tRNA => siroheme (module M00846, complete in this genome)]
1) L-Glutamyl-tRNA(Glu) <=> (S)-4-Amino-5-oxopentanoate. L-Glutamyl-tRNA(Glu) + NADPH + H+ <=> (S)-4-Amino-5-oxopentanoate + tRNA(Glu) + NADP+ (R04109, EC 1.2.1.70). Catalysed by glutamyl-tRNA reductase: Mycch_0619.
2) (S)-4-Amino-5-oxopentanoate <=> 5-Aminolevulinate. 5-Aminolevulinate <=> (S)-4-Amino-5-oxopentanoate (R02272, EC 5.4.3.8). Catalysed by glutamate-1-semialdehyde 2,1-aminomutase: Mycch_0635.
3) 5-Aminolevulinate <=> Porphobilinogen. 2 5-Aminolevulinate <=> Porphobilinogen + 2 H2O (R00036, EC 4.2.1.24). Catalysed by porphobilinogen synthase: Mycch_0622.
4) Porphobilinogen <=> Hydroxymethylbilane. 4 Porphobilinogen + H2O <=> Hydroxymethylbilane + 4 Ammonia (R00084, EC 2.5.1.61). Catalysed by hydroxymethylbilane synthase: Mycch_0620.
5) Hydroxymethylbilane <=> Uroporphyrinogen III. Hydroxymethylbilane <=> Uroporphyrinogen III + H2O (R03165, EC 4.2.1.75). Catalysed by uroporphyrinogen-III synthase: Mycch_0259; uroporphyrinogen III methyltransferase / synthase: Mycch_0621.
6) Uroporphyrinogen III <=> Precorrin 2. 2 S-Adenosyl-L-methionine + Uroporphyrinogen III <=> 2 S-Adenosyl-L-homocysteine + Precorrin 2 (R03194, EC 2.1.1.107). Catalysed by uroporphyrin-III C-methyltransferase / precorrin-2 dehydrogenase / sirohydrochlorin ferrochelatase: Mycch_2039; uroporphyrinogen III methyltransferase / synthase: Mycch_0621.
7) Precorrin 2 <=> Sirohydrochlorin. Precorrin 2 + NAD+ <=> Sirohydrochlorin + NADH + H+ (R03947, EC 1.3.1.76). Catalysed by uroporphyrin-III C-methyltransferase / precorrin-2 dehydrogenase / sirohydrochlorin ferrochelatase: Mycch_2039.
8) Sirohydrochlorin <=> Siroheme. Siroheme + 2 H+ <=> Fe2+ + Sirohydrochlorin (R02864, EC 4.99.1.4). Catalysed by uroporphyrin-III C-methyltransferase / precorrin-2 dehydrogenase / sirohydrochlorin ferrochelatase: Mycch_2039.

[Shikimate pathway, phosphoenolpyruvate + erythrose-4P => chorismate (module M00022, complete in this genome)]
1) Phosphoenolpyruvate + D-Erythrose 4-phosphate <=> 2-Dehydro-3-deoxy-D-arabino-heptonate 7-phosphate. Phosphoenolpyruvate + D-Erythrose 4-phosphate + H2O <=> 2-Dehydro-3-deoxy-D-arabino-heptonate 7-phosphate + Orthophosphate (R01826, EC 2.5.1.54). Catalysed by 3-deoxy-7-phosphoheptulonate synthase: Mycch_3180.
2) 2-Dehydro-3-deoxy-D-arabino-heptonate 7-phosphate <=> 3-Dehydroquinate. 2-Dehydro-3-deoxy-D-arabino-heptonate 7-phosphate <=> 3-Dehydroquinate + Orthophosphate (R03083, EC 4.2.3.4). Catalysed by 3-dehydroquinate synthase: Mycch_2385.
3) 3-Dehydroquinate <=> 3-Dehydroshikimate. 3-Dehydroquinate <=> 3-Dehydroshikimate + H2O (R03084, EC 4.2.1.10). Catalysed by 3-dehydroquinate dehydratase II: Mycch_1398.
4) 3-Dehydroshikimate <=> Shikimate. Shikimate + NADP+ <=> 3-Dehydroshikimate + NADPH + H+ (R02413, EC 1.1.1.25). Catalysed by shikimate dehydrogenase: Mycch_4213.
5) Shikimate <=> Shikimate 3-phosphate. ATP + Shikimate <=> ADP + Shikimate 3-phosphate (R02412, EC 2.7.1.71). Catalysed by shikimate kinase: Mycch_2384.
6) Shikimate 3-phosphate <=> 5-O-(1-Carboxyvinyl)-3-phosphoshikimate. Phosphoenolpyruvate + Shikimate 3-phosphate <=> Orthophosphate + 5-O-(1-Carboxyvinyl)-3-phosphoshikimate (R03460, EC 2.5.1.19). Catalysed by 3-phosphoshikimate 1-carboxyvinyltransferase: Mycch_1383.
7) 5-O-(1-Carboxyvinyl)-3-phosphoshikimate <=> Chorismate. 5-O-(1-Carboxyvinyl)-3-phosphoshikimate <=> Chorismate + Orthophosphate (R01714, EC 4.2.3.5). Catalysed by chorismate synthase: Mycch_2383.

[Threonine biosynthesis, aspartate => homoserine => threonine (module M00018, complete in this genome)]
1) L-Aspartate <=> 4-Phospho-L-aspartate. ATP + L-Aspartate <=> ADP + 4-Phospho-L-aspartate (R00480, EC 2.7.2.4). Catalysed by aspartate kinase: Mycch_4838.
2) 4-Phospho-L-aspartate <=> L-Aspartate 4-semialdehyde. L-Aspartate 4-semialdehyde + Orthophosphate + NADP+ <=> 4-Phospho-L-aspartate + NADPH + H+ (R02291, EC 1.2.1.11). Catalysed by aspartate-semialdehyde dehydrogenase: Mycch_4837.
3) L-Aspartate 4-semialdehyde <=> L-Homoserine. L-Homoserine + NAD+ <=> L-Aspartate 4-semialdehyde + NADH + H+ (R01773, EC 1.1.1.3). Catalysed by homoserine dehydrogenase: Mycch_3789. Alternatively: L-Homoserine + NADP+ <=> L-Aspartate 4-semialdehyde + NADPH + H+ (R01775, EC 1.1.1.3). Catalysed by homoserine dehydrogenase: Mycch_3789.
4) L-Homoserine <=> O-Phospho-L-homoserine. ATP + L-Homoserine <=> ADP + O-Phospho-L-homoserine (R01771, EC 2.7.1.39). Catalysed by homoserine kinase: Mycch_3787.
5) O-Phospho-L-homoserine <=> L-Threonine. O-Phospho-L-homoserine + H2O <=> L-Threonine + Orthophosphate (R01466, EC 4.2.3.1). Catalysed by threonine synthase: Mycch_3788.

[Lycopene biosynthesis, geranylgeranyl-PP => lycopene (module M00097, complete in this genome)]
1) Geranylgeranyl diphosphate <=> Prephytoene diphosphate. 2 Geranylgeranyl diphosphate <=> Diphosphate + Prephytoene diphosphate (R02065, EC 2.5.1.32). Catalysed by 15-cis-phytoene synthase: Mycch_1181.
2) Prephytoene diphosphate <=> 15-cis-Phytoene. Prephytoene diphosphate <=> Diphosphate + 15-cis-Phytoene (R04218, EC 2.5.1.32). Catalysed by 15-cis-phytoene synthase: Mycch_1181.
3) 15-cis-Phytoene <=> 15,9'-dicis-Phytofluene. Reaction R09653. No gene is listed for this step.
4) 15,9'-dicis-Phytofluene <=> 9,15,9'-tricis-zeta-Carotene. Reaction R09654. No gene is listed for this step.
5) 9,15,9'-tricis-zeta-Carotene <=> 9,9'-dicis-zeta-Carotene. Reaction R09655. No gene is listed for this step.
6) 9,9'-dicis-zeta-Carotene <=> 7,9,9'-tricis-Neurosporene. Reaction R09656. No gene is listed for this step.
7) 7,9,9'-tricis-Neurosporene <=> 7,9,7',9'-tetracis-Lycopene. Reaction R09658. No gene is listed for this step.
8) 7,9,7',9'-tetracis-Lycopene <=> Lycopene. Reaction R07512. No gene is listed for this step.
9) From the product of step 2: 15-cis-Phytoene <=> all-trans-Phytofluene. 15-cis-Phytoene + Acceptor <=> all-trans-Phytofluene + Reduced acceptor (R09692, EC 1.3.99.28, 1.3.99.29, 1.3.99.31). Catalysed by phytoene desaturase: Mycch_1180.
10) all-trans-Phytofluene <=> all-trans-zeta-Carotene. all-trans-Phytofluene + Acceptor <=> all-trans-zeta-Carotene + Reduced acceptor (R04787, EC 1.3.99.28, 1.3.99.29, 1.3.99.31). Catalysed by phytoene desaturase: Mycch_1180.
11) all-trans-zeta-Carotene <=> all-trans-Neurosporene. all-trans-zeta-Carotene + Reduced acceptor + Oxygen <=> all-trans-Neurosporene + 2 H2O + Acceptor (R04798, EC 1.3.99.26, 1.3.99.28, 1.3.99.31). Catalysed by phytoene desaturase: Mycch_1180.
12) all-trans-Neurosporene <=> Lycopene. all-trans-Neurosporene + Reduced acceptor + Oxygen <=> Lycopene + Acceptor + 2 H2O (R04800, EC 1.3.99.26, 1.3.99.31). Catalysed by phytoene desaturase: Mycch_1180.

[Ornithine-ammonia cycle (module M00978, complete in this genome)]
1) Ammonia <=> L-Glutamine. ATP + L-Glutamate + Ammonia <=> ADP + Orthophosphate + L-Glutamine (R00253, EC 6.3.1.2). Catalysed by glutamine synthetase: Mycch_0036, Mycch_2019, Mycch_2843, Mycch_3226, Mycch_3234, Mycch_4844.
2) L-Glutamine <=> Carbamoyl phosphate. 2 ATP + L-Glutamine + HCO3- + H2O <=> 2 ADP + Orthophosphate + L-Glutamate + Carbamoyl phosphate (R00575, EC 6.3.5.5). Catalysed by carbamoyl-phosphate synthase large subunit: Mycch_2399; carbamoyl-phosphate synthase small subunit: Mycch_2398.
3) Carbamoyl phosphate <=> L-Citrulline. Carbamoyl phosphate + L-Ornithine <=> Orthophosphate + L-Citrulline (R01398, EC 2.1.3.3). Catalysed by ornithine carbamoyltransferase: Mycch_2613.
4) L-Citrulline <=> N-(L-Arginino)succinate. ATP + L-Citrulline + L-Aspartate <=> AMP + Diphosphate + N-(L-Arginino)succinate (R01954, EC 6.3.4.5). Catalysed by argininosuccinate synthase: Mycch_2615.
5) N-(L-Arginino)succinate <=> L-Arginine. N-(L-Arginino)succinate <=> Fumarate + L-Arginine (R01086, EC 4.3.2.1). Catalysed by argininosuccinate lyase: Mycch_2616, Mycch_5448, Mycch_5962.
6) L-Arginine <=> CO2 + Ammonia. L-Arginine + 2 H2O <=> L-Ornithine + CO2 + 2 Ammonia (R13308, EC 3.5.3.27). Catalysed by arginine dihydrolase: Mycch_0925.

[Pantothenate biosynthesis, valine/L-aspartate => pantothenate (module M00119, complete in this genome)]
1) L-Valine <=> 3-Methyl-2-oxobutanoic acid. Reaction R01214 (Mycch_3213, Mycch_3920), as in step 5 of module M00019.
2) 3-Methyl-2-oxobutanoic acid <=> 2-Dehydropantoate. 5,10-Methylenetetrahydrofolate + 3-Methyl-2-oxobutanoic acid + H2O <=> Tetrahydrofolate + 2-Dehydropantoate (R01226, EC 2.1.2.11). Catalysed by 3-methyl-2-oxobutanoate hydroxymethyltransferase: Mycch_3240.
3) 2-Dehydropantoate <=> (R)-Pantoate. (R)-Pantoate + NADP+ <=> 2-Dehydropantoate + NADPH + H+ (R02472, EC 1.1.1.169). Catalysed by 2-dehydropantoate 2-reductase: Mycch_0838.
4) New starting compound: L-Aspartate <=> beta-Alanine. L-Aspartate <=> beta-Alanine + CO2 (R00489, EC 4.1.1.11, 4.1.1.15). Catalysed by aspartate 1-decarboxylase: Mycch_4713; glutamate decarboxylase: Mycch_1085.
5) (R)-Pantoate + beta-Alanine <=> Pantothenate. ATP + (R)-Pantoate + beta-Alanine <=> AMP + Diphosphate + Pantothenate (R02473, EC 6.3.2.1). Catalysed by pantoate--beta-alanine ligase: Mycch_4714.

[Leucine biosynthesis, 2-oxoisovalerate => 2-oxoisocaproate (module M00432, complete in this genome)]
1) 3-Methyl-2-oxobutanoic acid + Acetyl-CoA <=> alpha-Isopropylmalate. alpha-Isopropylmalate + CoA <=> Acetyl-CoA + 3-Methyl-2-oxobutanoic acid + H2O (R01213, EC 2.3.3.13). Catalysed by 2-isopropylmalate synthase: Mycch_4850.
2) alpha-Isopropylmalate <=> (2R,3S)-3-Isopropylmalate. alpha-Isopropylmalate <=> 2-Isopropylmaleate + H2O (R03968, EC 4.2.1.33). Catalysed by 3-isopropylmalate/(R)-2-methylmalate dehydratase large subunit: Mycch_1853; 3-isopropylmalate/(R)-2-methylmalate dehydratase small subunit: Mycch_1854. Then: (2R,3S)-3-Isopropylmalate <=> 2-Isopropylmaleate + H2O (R04001, EC 4.2.1.33). Catalysed by 3-isopropylmalate/(R)-2-methylmalate dehydratase large subunit: Mycch_1853; 3-isopropylmalate/(R)-2-methylmalate dehydratase small subunit: Mycch_1854.
3) (2R,3S)-3-Isopropylmalate => 4-Methyl-2-oxopentanoate. (2R,3S)-3-Isopropylmalate + NAD+ <=> (2S)-2-Isopropyl-3-oxosuccinate + NADH + H+ (R04426, EC 1.1.1.85). Catalysed by 3-isopropylmalate dehydrogenase: Mycch_1845. Then: 4-Methyl-2-oxopentanoate + CO2 <=> (2S)-2-Isopropyl-3-oxosuccinate (R01652). Non-enzymatic.

[dTDP-L-Rha biosynthesis, Glc-1P => dTDP-L-Rha (module M00793, complete in this genome)]
1) D-Glucose 1-phosphate <=> dTDP-glucose. dTTP + D-Glucose 1-phosphate <=> Diphosphate + dTDP-glucose (R02328, EC 2.7.7.24). Catalysed by glucose-1-phosphate thymidylyltransferase: Mycch_1312.
2) dTDP-glucose <=> dTDP-4-oxo-6-deoxy-D-glucose. dTDP-glucose <=> dTDP-4-oxo-6-deoxy-D-glucose + H2O (R06513, EC 4.2.1.46). Catalysed by dTDP-glucose 4,6-dehydratase: Mycch_0991, Mycch_1311.
3) dTDP-4-oxo-6-deoxy-D-glucose <=> dTDP-4-dehydro-beta-L-rhamnose (R06514, EC 5.1.3.13). Catalysed by dTDP-4-dehydrorhamnose 3,5-epimerase: Mycch_0990; dTDP-4-dehydrorhamnose 3,5-epimerase/reductase: Mycch_1310.
4) dTDP-4-dehydro-beta-L-rhamnose <=> dTDP-L-rhamnose. dTDP-L-rhamnose + NADP+ <=> dTDP-4-dehydro-beta-L-rhamnose + NADPH + H+ (R02777, EC 1.1.1.133). Catalysed by dTDP-4-dehydrorhamnose reductase: Mycch_1334; dTDP-4-dehydrorhamnose 3,5-epimerase/reductase: Mycch_1310.

[C10-C20 isoprenoid biosynthesis, bacteria (module M00364, complete in this genome)]
1) Dimethylallyl diphosphate + Isopentenyl diphosphate <=> Geranyl diphosphate. Dimethylallyl diphosphate + Isopentenyl diphosphate <=> Diphosphate + Geranyl diphosphate (R01658, EC 2.5.1.1). Catalysed by geranylgeranyl diphosphate synthase, type I: Mycch_1179, Mycch_3176.
2) Geranyl diphosphate + Isopentenyl diphosphate <=> trans,trans-Farnesyl diphosphate. Geranyl diphosphate + Isopentenyl diphosphate <=> Diphosphate + trans,trans-Farnesyl diphosphate (R02003, EC 2.5.1.10). Catalysed by geranylgeranyl diphosphate synthase, type I: Mycch_1179, Mycch_3176.
3) trans,trans-Farnesyl diphosphate + Isopentenyl diphosphate <=> Geranylgeranyl diphosphate. trans,trans-Farnesyl diphosphate + Isopentenyl diphosphate <=> Diphosphate + Geranylgeranyl diphosphate (R02061, EC 2.5.1.29). Catalysed by geranylgeranyl diphosphate synthase, type I: Mycch_1179, Mycch_3176.

[Ergothioneine biosynthesis, bacteria, histidine => ergothioneine (module M01062, complete in this genome)]
1) L-Glutamate + L-Cysteine => gamma-L-Glutamyl-L-cysteine. ATP + L-Glutamate + L-Cysteine <=> ADP + Orthophosphate + gamma-L-Glutamyl-L-cysteine (R00894, EC 6.3.2.2). Catalysed by glutamate---cysteine ligase: Mycch_4831.
2) New starting compound: L-Histidine => Hercynine. L-Histidine + 3 S-Adenosyl-L-methionine + H+ <=> Hercynine + 3 S-Adenosyl-L-homocysteine (R01169, EC 2.1.1.44). Catalysed by L-histidine Nalpha-methyltransferase: Mycch_4828.
3) gamma-L-Glutamyl-L-cysteine + Hercynine => gamma-L-Glutamyl-S-(hercyn-2-yl)-L-cysteine S-oxide. Hercynine + gamma-L-Glutamyl-L-cysteine + Oxygen <=> gamma-L-Glutamyl-S-(hercyn-2-yl)-L-cysteine S-oxide + H2O (R11013, EC 1.14.99.50). Catalysed by gamma-glutamyl hercynylcysteine S-oxide synthase: Mycch_4830.
4) gamma-L-Glutamyl-S-(hercyn-2-yl)-L-cysteine S-oxide => S-(Hercyn-2-yl)-L-cysteine S-oxide. gamma-L-Glutamyl-S-(hercyn-2-yl)-L-cysteine S-oxide + H2O <=> S-(Hercyn-2-yl)-L-cysteine S-oxide + L-Glutamate (R11021, EC 3.5.1.118). Catalysed by gamma-glutamyl hercynylcysteine S-oxide hydrolase: Mycch_4829.
5) S-(Hercyn-2-yl)-L-cysteine S-oxide => Ergothioneine. S-(Hercyn-2-yl)-L-cysteine S-oxide + Reduced acceptor <=> Ergothioneine + Pyruvate + Ammonia + Acceptor (R11023, EC 4.4.1.36). Catalysed by hercynylcysteine S-oxide lyase: Mycch_4827.

[Heme biosynthesis, plants and bacteria, glutamate => heme (module M00121, partly present)]
1) L-Glutamate <=> L-Glutamyl-tRNA(Glu). tRNA(Glu) + L-Glutamate + ATP <=> L-Glutamyl-tRNA(Glu) + Diphosphate + AMP (R05578, EC 6.1.1.17). Catalysed by glutamyl-tRNA synthetase: Mycch_1849, Mycch_4898.
2) L-Glutamyl-tRNA(Glu) <=> (S)-4-Amino-5-oxopentanoate. Reaction R04109 (Mycch_0619), as in step 1 of module M00846.
3) (S)-4-Amino-5-oxopentanoate <=> 5-Aminolevulinate. Reaction R02272 (Mycch_0635), as in step 2 of module M00846.
4) 5-Aminolevulinate <=> Porphobilinogen. Reaction R00036 (Mycch_0622), as in step 3 of module M00846.
5) Porphobilinogen <=> Hydroxymethylbilane. Reaction R00084 (Mycch_0620), as in step 4 of module M00846.
6) Hydroxymethylbilane <=> Uroporphyrinogen III. Reaction R03165 (Mycch_0259, Mycch_0621), as in step 5 of module M00846.
7) Uroporphyrinogen III <=> Coproporphyrinogen III. Uroporphyrinogen III <=> Coproporphyrinogen III + 4 CO2 (R03197, EC 4.1.1.37). Catalysed by uroporphyrinogen decarboxylase: Mycch_2180.
8) Coproporphyrinogen III <=> Protoporphyrinogen IX. Reaction R03220 or R06895. No gene is listed for this step.
9) Protoporphyrinogen IX <=> Protoporphyrin. Protoporphyrinogen IX + 3 Oxygen <=> Protoporphyrin + 3 Hydrogen peroxide (R03222, EC 1.3.3.4). Catalysed by protoporphyrinogen/coproporphyrinogen III oxidase: Mycch_2181.
10) Protoporphyrin <=> Heme. Protoporphyrin + Fe2+ <=> Heme + 2 H+ (R00310, EC 4.98.1.1). Catalysed by protoporphyrin/coproporphyrin ferrochelatase: Mycch_2473.

[Riboflavin biosynthesis, plants and bacteria, GTP => riboflavin/FMN/FAD (module M00125, partly present)]
1) GTP <=> 2,5-Diamino-6-(5-phospho-D-ribosylamino)pyrimidin-4(3H)-one. GTP + 4 H2O <=> Formate + 2,5-Diamino-6-(5-phospho-D-ribosylamino)pyrimidin-4(3H)-one + 2 Orthophosphate (R00425, EC 3.5.4.25). Catalysed by 3,4-dihydroxy 2-butanone 4-phosphate synthase / GTP cyclohydrolase II: Mycch_2419.
2) 2,5-Diamino-6-(5-phospho-D-ribosylamino)pyrimidin-4(3H)-one <=> 5-Amino-6-(5'-phosphoribosylamino)uracil. 2,5-Diamino-6-(5-phospho-D-ribosylamino)pyrimidin-4(3H)-one + H2O <=> 5-Amino-6-(5'-phosphoribosylamino)uracil + Ammonia (R03459, EC 3.5.4.26). Catalysed by diaminohydroxyphosphoribosylaminopyrimidine deaminase / 5-amino-6-(5-phosphoribosylamino)uracil reductase: Mycch_2414.
3) 5-Amino-6-(5'-phosphoribosylamino)uracil <=> 5-Amino-6-(5'-phospho-D-ribitylamino)uracil. 5-Amino-6-(5'-phospho-D-ribitylamino)uracil + NADP+ <=> 5-Amino-6-(5'-phosphoribosylamino)uracil + NADPH + H+ (R03458, EC 1.1.1.193). Catalysed by diaminohydroxyphosphoribosylaminopyrimidine deaminase / 5-amino-6-(5-phosphoribosylamino)uracil reductase: Mycch_2414.
4) 5-Amino-6-(5'-phospho-D-ribitylamino)uracil <=> 5-Amino-6-(1-D-ribitylamino)uracil. Reaction R07280. No gene is listed for this step.
5) New starting compound: D-Ribulose 5-phosphate <=> L-3,4-Dihydroxybutan-2-one 4-phosphate. D-Ribulose 5-phosphate <=> L-3,4-Dihydroxybutan-2-one 4-phosphate + Formate (R07281, EC 4.1.99.12). Catalysed by 3,4-dihydroxy 2-butanone 4-phosphate synthase / GTP cyclohydrolase II: Mycch_2419.
6) 5-Amino-6-(1-D-ribitylamino)uracil + L-3,4-Dihydroxybutan-2-one 4-phosphate <=> 6,7-Dimethyl-8-(D-ribityl)lumazine. 5-Amino-6-(1-D-ribitylamino)uracil + L-3,4-Dihydroxybutan-2-one 4-phosphate <=> 6,7-Dimethyl-8-(D-ribityl)lumazine + 2 H2O + Orthophosphate (R04457, EC 2.5.1.78). Catalysed by 6,7-dimethyl-8-ribityllumazine synthase: Mycch_2420.
7) 6,7-Dimethyl-8-(D-ribityl)lumazine <=> Riboflavin. 2 6,7-Dimethyl-8-(D-ribityl)lumazine <=> Riboflavin + 5-Amino-6-(1-D-ribitylamino)uracil (R00066, EC 2.5.1.9). Catalysed by riboflavin synthase: Mycch_2418.
8) Riboflavin <=> FMN. ATP + Riboflavin <=> ADP + FMN (R00549, EC 2.7.1.26). Catalysed by riboflavin kinase / FMN adenylyltransferase: Mycch_2063.
9) FMN <=> FAD. ATP + FMN <=> Diphosphate + FAD (R00161, EC 2.7.7.2). Catalysed by riboflavin kinase / FMN adenylyltransferase: Mycch_2063.

[Menaquinone biosynthesis, chorismate (+ polyprenyl-PP) => menaquinol (module M00116, partly present)]
1) Chorismate <=> Isochorismate (R01717, EC 5.4.4.2). Catalysed by isochorismate synthase: Mycch_1401.
2) Isochorismate <=> 2-Succinyl-5-enolpyruvyl-6-hydroxy-3-cyclohexene-1-carboxylate. Isochorismate + 2-Oxoglutarate <=> 2-Succinyl-5-enolpyruvyl-6-hydroxy-3-cyclohexene-1-carboxylate + CO2 (R08165, EC 2.2.1.9). Catalysed by 2-succinyl-5-enolpyruvyl-6-hydroxy-3-cyclohexene-1-carboxylate synthase: Mycch_0694.
3) 2-Succinyl-5-enolpyruvyl-6-hydroxy-3-cyclohexene-1-carboxylate <=> (1R,6R)-6-Hydroxy-2-succinylcyclohexa-2,4-diene-1-carboxylate. Reaction R08166. No gene is listed for this step.
4) (1R,6R)-6-Hydroxy-2-succinylcyclohexa-2,4-diene-1-carboxylate <=> 2-Succinylbenzoate. 2-Succinylbenzoate + H2O <=> (1R,6R)-6-Hydroxy-2-succinylcyclohexa-2,4-diene-1-carboxylate (R04031, EC 4.2.1.113). Catalysed by o-succinylbenzoate synthase: Mycch_0690, Mycch_2898.
5) 2-Succinylbenzoate <=> 2-Succinylbenzoyl-CoA. ATP + 2-Succinylbenzoate + CoA <=> AMP + Diphosphate + 2-Succinylbenzoyl-CoA (R04030, EC 6.2.1.26). Catalysed by o-succinylbenzoate---CoA ligase: Mycch_0667.
6) 2-Succinylbenzoyl-CoA <=> 1,4-Dihydroxy-2-naphthoyl-CoA. 2-Succinylbenzoyl-CoA <=> 1,4-Dihydroxy-2-naphthoyl-CoA + H2O (R07263, EC 4.1.3.36). Catalysed by naphthoate synthase: Mycch_0675.
7) 1,4-Dihydroxy-2-naphthoyl-CoA <=> 1,4-Dihydroxy-2-naphthoate. 1,4-Dihydroxy-2-naphthoyl-CoA + H2O <=> 1,4-Dihydroxy-2-naphthoate + CoA (R07262, EC 3.1.2.28). Catalysed by 1,4-dihydroxy-2-naphthoyl-CoA hydrolase: Mycch_2795.
8) 1,4-Dihydroxy-2-naphthoate + all-trans-Polyprenyl diphosphate <=> Demethylmenaquinol. all-trans-Polyprenyl diphosphate + 1,4-Dihydroxy-2-naphthoate <=> Demethylmenaquinol + Diphosphate + CO2 (R10757, EC 2.5.1.74). Catalysed by 1,4-dihydroxy-2-naphthoate polyprenyltransferase: Mycch_0652.
9) Demethylmenaquinol <=> Menaquinol. Demethylmenaquinol + S-Adenosyl-L-methionine <=> Menaquinol + S-Adenosyl-L-homocysteine (R09736, EC 2.1.1.163). Catalysed by demethylmenaquinone methyltransferase / 2-methoxy-6-polyprenyl-1,4-benzoquinol methylase: Mycch_0704.

[Lysine biosynthesis, DAP aminotransferase pathway, aspartate => lysine (module M00527, partly present)]
1) L-Aspartate <=> 4-Phospho-L-aspartate. Reaction R00480 (Mycch_4838), as in step 1 of module M00018.
2) 4-Phospho-L-aspartate <=> L-Aspartate 4-semialdehyde. Reaction R02291 (Mycch_4837), as in step 2 of module M00018.
3) L-Aspartate 4-semialdehyde <=> (2S,4S)-4-Hydroxy-2,3,4,5-tetrahydrodipicolinate. L-Aspartate 4-semialdehyde + Pyruvate <=> (2S,4S)-4-Hydroxy-2,3,4,5-tetrahydrodipicolinate + H2O (R10147, EC 4.3.3.7). Catalysed by 4-hydroxy-tetrahydrodipicolinate synthase: Mycch_1736, Mycch_2085.
4) (2S,4S)-4-Hydroxy-2,3,4,5-tetrahydrodipicolinate <=> 2,3,4,5-Tetrahydrodipicolinate. 2,3,4,5-Tetrahydrodipicolinate + NAD+ + H2O <=> (2S,4S)-4-Hydroxy-2,3,4,5-tetrahydrodipicolinate + NADH + H+ (R04198, EC 1.17.1.8). Catalysed by 4-hydroxy-tetrahydrodipicolinate reductase: Mycch_2075, Mycch_3302. Alternatively: 2,3,4,5-Tetrahydrodipicolinate + NADP+ + H2O <=> (2S,4S)-4-Hydroxy-2,3,4,5-tetrahydrodipicolinate + NADPH + H+ (R04199, EC 1.17.1.8). Catalysed by 4-hydroxy-tetrahydrodipicolinate reductase: Mycch_2075, Mycch_3302.
5) 2,3,4,5-Tetrahydrodipicolinate <=> LL-2,6-Diaminoheptanedioate. Reaction R07613. No gene is listed for this step.
6) LL-2,6-Diaminoheptanedioate <=> meso-2,6-Diaminoheptanedioate (R02735, EC 5.1.1.7). Catalysed by diaminopimelate epimerase: Mycch_2133.
7) meso-2,6-Diaminoheptanedioate <=> L-Lysine. meso-2,6-Diaminoheptanedioate <=> L-Lysine + CO2 (R00451, EC 4.1.1.20). Catalysed by diaminopimelate decarboxylase: Mycch_3790.

[Tryptophan biosynthesis, chorismate => tryptophan (module M00023, partly present)]
1) Chorismate <=> Anthranilate. Chorismate + Ammonia <=> Anthranilate + Pyruvate + H2O (R00985, EC 4.1.3.27). Catalysed by anthranilate synthase component I: Mycch_2536. Alternatively: Chorismate + L-Glutamine <=> Anthranilate + Pyruvate + L-Glutamate (R00986, EC 4.1.3.27). Catalysed by anthranilate synthase component I: Mycch_2536.
2) Anthranilate <=> N-(5-Phospho-D-ribosyl)anthranilate. N-(5-Phospho-D-ribosyl)anthranilate + Diphosphate <=> Anthranilate + 5-Phospho-alpha-D-ribose 1-diphosphate (R01073, EC 2.4.2.18). Catalysed by anthranilate phosphoribosyltransferase: Mycch_3195.
3) N-(5-Phospho-D-ribosyl)anthranilate <=> 1-(2-Carboxyphenylamino)-1-deoxy-D-ribulose 5-phosphate (R03509, EC 5.3.1.24). Catalysed by phosphoribosyl isomerase A: Mycch_2530.
4) 1-(2-Carboxyphenylamino)-1-deoxy-D-ribulose 5-phosphate <=> Indoleglycerol phosphate. 1-(2-Carboxyphenylamino)-1-deoxy-D-ribulose 5-phosphate <=> Indoleglycerol phosphate + CO2 + H2O (R03508, EC 4.1.1.48). Catalysed by indole-3-glycerol phosphate synthase: Mycch_2538.
5) Indoleglycerol phosphate <=> L-Tryptophan. L-Serine + Indoleglycerol phosphate <=> L-Tryptophan + D-Glyceraldehyde 3-phosphate + H2O (R02722, EC 4.2.1.20). Catalysed by tryptophan synthase alpha chain: Mycch_2540; tryptophan synthase beta chain: Mycch_2539.

[Glyoxylate cycle (module M00012, partly present)]
1) Acetyl-CoA + Oxaloacetate <=> Citrate. Citrate + CoA <=> Acetyl-CoA + H2O + Oxaloacetate (R00351, EC 2.3.3.1). Catalysed by citrate synthase: Mycch_4398, Mycch_4402.
2) Citrate <=> cis-Aconitate. Citrate <=> cis-Aconitate + H2O (R01325, EC 4.2.1.3). Catalysed by aconitate hydratase A / 2-methylisocitrate dehydratase: Mycch_2464.
3) cis-Aconitate <=> Isocitrate. Isocitrate <=> cis-Aconitate + H2O (R01900, EC 4.2.1.3). Catalysed by aconitate hydratase A / 2-methylisocitrate dehydratase: Mycch_2464.
4) Isocitrate <=> Glyoxylate. Isocitrate <=> Succinate + Glyoxylate (R00479, EC 4.1.3.1). Catalysed by isocitrate/methylisocitrate lyase: Mycch_0579, Mycch_2899.
5) Acetyl-CoA + Glyoxylate <=> (S)-Malate. (S)-Malate + CoA <=> Acetyl-CoA + H2O + Glyoxylate (R00472, EC 2.3.3.9). Catalysed by malate synthase: Mycch_2786.
